One subsystem of Lactobacillus plantarum strain CIF17A5 (Tjmoutinho/Lactobacillus), a genome-scale metabolic model of Lactiplantibacillus plantarum: 3 reactions and 3 genes.
The model file names no subsystems; reactions are grouped by the subsystem or pathway that their identifiers have in BiGG, VMH, KEGG or MetaCyc, so a group may be only a fragment of its pathway.

reaction | equation | compartment | EC | gene rule | PMID
N-Acetyl-beta-alanine amidohydrolase | H2O + N-Acetyl-beta-alanine <=> Acetate + beta-Alanine | cytosol | 3.5.1.21 | 1590_._343_._peg_._1825 | -
beta-alanyl-CoA ammonia-lyase (acryloyl-CoA-forming) | beta-Alanyl-CoA <=> NH3 + Acrylyl-CoA | cytosol | 4.3.1.6 | 1590_._343_._peg_._1751 | -
L-aspartate 1-carboxy-lyase (beta-alanine-forming) | L-Aspartate + H+ => CO2 + beta-Alanine | cytosol | 4.1.1.11, 4.1.1.15 | 1590_._343_._peg_._204 | -

Genes: 1590_._343_._peg_._1825, 1590_._343_._peg_._1751, 1590_._343_._peg_._204

Subsystem: beta-Alanine metabolism